# Degradation of aromatic compounds - Gordonia sp. YC-JH1
KEGG pathway goc01220
Organism: Gordonia sp. YC-JH1 (Prokaryotes > Bacteria > Actinomycetota > Gordonia)
Genes are placed on KEGG's reference pathway by orthology. The organism may not use every step.
Class: Pathway map

[Catechol meta-cleavage, catechol => acetyl-CoA / 4-methylcatechol => propanoyl-CoA (module M00569, partly present)]
Step 1: Catechol => 2-Hydroxymuconate semialdehyde. Reaction R00816. No gene is listed for this step.
Step 2: 2-Hydroxymuconate semialdehyde => 2-Hydroxymuconate. 2-Hydroxymuconate semialdehyde + NAD+ + H2O <=> 2-Hydroxymuconate + NADH + H+ (R02762, EC 1.2.1.85). Catalysed by aminomuconate-semialdehyde/2-hydroxymuconate-6-semialdehyde dehydrogenase: CXX93_11290.
Step 3: 2-Hydroxymuconate <=> gamma-Oxalocrotonate (R03966, EC 5.3.2.6). Catalysed by 4-oxalocrotonate tautomerase: CXX93_11140.
Step 4: gamma-Oxalocrotonate => 2-Hydroxy-2,4-pentadienoate. gamma-Oxalocrotonate <=> 2-Hydroxy-2,4-pentadienoate + CO2 (R02602, EC 4.1.1.77). Catalysed by 2-oxo-3-hexenedioate decarboxylase: CXX93_11295.
Step 5: 2-Hydroxy-2,4-pentadienoate => 4-Hydroxy-2-oxopentanoate. 2-Hydroxy-2,4-pentadienoate + H2O <=> 4-Hydroxy-2-oxopentanoate (R02601, EC 4.2.1.80). Catalysed by 2-keto-4-pentenoate hydratase: CXX93_11325.
Step 6: 4-Hydroxy-2-oxopentanoate => Pyruvate + Acetaldehyde. Acetaldehyde + Pyruvate <=> 4-Hydroxy-2-oxopentanoate (R00750, EC 4.1.3.39). Catalysed by 4-hydroxy 2-oxovalerate aldolase: dmpG (CXX93_11335).
Step 7: Acetaldehyde => Acetyl-CoA. Acetaldehyde + CoA + NAD+ <=> Acetyl-CoA + NADH + H+ (R00228, EC 1.2.1.10). Catalysed by acetaldehyde dehydrogenase: CXX93_11330.
Step 8: New starting compound: 4-Methylcatechol => 2-Hydroxy-5-methyl-cis,cis-muconic semialdehyde. Reaction R05295. No gene is listed for this step.
Step 9: 2-Hydroxy-5-methyl-cis,cis-muconic semialdehyde => 2-Hydroxy-5-methyl-cis,cis-muconate. 2-Hydroxy-5-methyl-cis,cis-muconic semialdehyde + NAD+ + H2O <=> 2-Hydroxy-5-methyl-cis,cis-muconate + NADH + H+ (R05353, EC 1.2.1.85). Catalysed by aminomuconate-semialdehyde/2-hydroxymuconate-6-semialdehyde dehydrogenase: CXX93_11290.
Step 10: 2-Hydroxy-5-methyl-cis,cis-muconate <=> 2-Oxo-5-methyl-cis-muconate (R05389, EC 5.3.2.6). Catalysed by 4-oxalocrotonate tautomerase: CXX93_11140.
Step 11: 2-Oxo-5-methyl-cis-muconate => 2-Hydroxy-cis-hex-2,4-dienoate. 2-Oxo-5-methyl-cis-muconate <=> 2-Hydroxy-cis-hex-2,4-dienoate + CO2 (R05374, EC 4.1.1.77). Catalysed by 2-oxo-3-hexenedioate decarboxylase: CXX93_11295.
Step 12: 2-Hydroxy-cis-hex-2,4-dienoate => 4-Hydroxy-2-oxohexanoic acid. Reaction R05864. No gene is listed for this step.
Step 13: 4-Hydroxy-2-oxohexanoic acid => Pyruvate + Propanal. Reaction R05298. No gene is listed for this step.
Step 14: Propanal => Propanoyl-CoA. Reaction R09097. No gene is listed for this step.

[Trans-cinnamate degradation, trans-cinnamate => acetyl-CoA (module M00545, partly present)]
Step 1: trans-Cinnamate => cis-3-(3-Carboxyethenyl)-3,5-cyclohexadiene-1,2-diol. trans-Cinnamate + Oxygen + NADH + H+ <=> cis-3-(3-Carboxyethenyl)-3,5-cyclohexadiene-1,2-diol + NAD+ (R06783, EC 1.14.12.19). Catalysed by 3-phenylpropionate/trans-cinnamate dioxygenase ferredoxin reductase component: CXX93_00990, CXX93_01790, CXX93_03465, CXX93_04050.
Step 2: cis-3-(3-Carboxyethenyl)-3,5-cyclohexadiene-1,2-diol => trans-2,3-Dihydroxycinnamate. Reaction R06785. No gene is listed for this step.
Step 3: From the substrate of step 1: trans-Cinnamate => trans-3-Hydroxycinnamate. Reaction R06781. No gene is listed for this step.
Step 4: trans-3-Hydroxycinnamate => trans-2,3-Dihydroxycinnamate. Reaction R06787. No gene is listed for this step.
Step 5: trans-2,3-Dihydroxycinnamate => 2-Hydroxy-6-ketononatrienedioate. Reaction R06788. No gene is listed for this step.
Step 6: 2-Hydroxy-6-ketononatrienedioate => 2-Hydroxy-2,4-pentadienoate. 2-Hydroxy-6-ketononatrienedioate + H2O <=> 2-Hydroxy-2,4-pentadienoate + Fumarate (R06789, EC 3.7.1.14). Catalysed by 2-hydroxy-6-oxonona-2,4-dienedioate hydrolase: CXX93_01855.
Step 7: 2-Hydroxy-2,4-pentadienoate => 4-Hydroxy-2-oxopentanoate. Reaction R02601 (CXX93_11325), as in step 5 of module M00569.
Step 8: 4-Hydroxy-2-oxopentanoate => Acetaldehyde. Reaction R00750 (dmpG), as in step 6 of module M00569.
Step 9: Acetaldehyde => Acetyl-CoA. Reaction R00228 (CXX93_11330), as in step 7 of module M00569.

[Catechol ortho-cleavage, catechol => 3-oxoadipate (module M00568, partly present)]
Step 1: Catechol => cis,cis-Muconate. Catechol + Oxygen <=> cis,cis-Muconate (R00817, EC 1.13.11.1). Catalysed by catechol 1,2-dioxygenase: catA (CXX93_01320).
Step 2: cis,cis-Muconate => (S)-5-Oxo-2,5-dihydrofuran-2-acetate. Reaction R06989. No gene is listed for this step.
Step 3: (S)-5-Oxo-2,5-dihydrofuran-2-acetate <=> 2-Oxo-2,3-dihydrofuran-5-acetate (R06990, EC 5.3.3.4). Catalysed by muconolactone D-isomerase: catC (CXX93_01315).
Step 4: 2-Oxo-2,3-dihydrofuran-5-acetate => 3-Oxoadipate. 2-Oxo-2,3-dihydrofuran-5-acetate + H2O <=> 3-Oxoadipate (R02991, EC 3.1.1.24). Catalysed by 3-oxoadipate enol-lactonase: pcaD (CXX93_01355); 3-oxoadipate enol-lactonase / 4-carboxymuconolactone decarboxylase: pcaC (CXX93_01745).

[Further reactions]
Benzoate => (1R,6S)-1,6-Dihydroxycyclohexa-2,4-diene-1-carboxylate. Benzoate + NADH + H+ + Oxygen <=> (1R,6S)-1,6-Dihydroxycyclohexa-2,4-diene-1-carboxylate + NAD+ (R05621, EC 1.14.12.10). Catalysed by benzoate/toluate 1,2-dioxygenase subunit alpha: benA (CXX93_01335); benzoate/toluate 1,2-dioxygenase reductase component: CXX93_01345.
Toluate => cis-1,2-Dihydroxy-4-methylcyclohexa-3,5-diene-1-carboxylate. Toluate + Oxygen + NADH + H+ <=> cis-1,2-Dihydroxy-4-methylcyclohexa-3,5-diene-1-carboxylate + NAD+ (R05290, EC 1.14.12.-). Catalysed by benzoate/toluate 1,2-dioxygenase subunit alpha: benA; benzoate/toluate 1,2-dioxygenase reductase component: CXX93_01345.
o-Toluate => 1,2-Dihydroxy-6-methylcyclohexa-3,5-dienecarboxylate. o-Toluate + Oxygen + NADH + H+ <=> 1,2-Dihydroxy-6-methylcyclohexa-3,5-dienecarboxylate + NAD+ (R05428, EC 1.14.12.-). Catalysed by benzoate/toluate 1,2-dioxygenase subunit alpha: benA; benzoate/toluate 1,2-dioxygenase reductase component: CXX93_01345.
m-Methylbenzoate => 1,6-Dihydroxy-5-methylcyclohexa-2,4-dienecarboxylate. m-Methylbenzoate + NADH + Oxygen + H+ <=> 1,6-Dihydroxy-5-methylcyclohexa-2,4-dienecarboxylate + NAD+ (R05665, EC 1.14.12.-). Catalysed by benzoate/toluate 1,2-dioxygenase subunit alpha: benA; benzoate/toluate 1,2-dioxygenase reductase component: CXX93_01345.
Benzene => Phenol. Benzene + Oxygen + NADH + H+ <=> Phenol + NAD+ + H2O (R10042, EC 1.14.13.244). Catalysed by phenol/toluene 2-monooxygenase (NADH) P3/A3: CXX93_06740; phenol/toluene 2-monooxygenase (NADH) P1/A1: CXX93_06730; phenol/toluene 2-monooxygenase (NADH) P2/A2: CXX93_06735; phenol/toluene 2-monooxygenase (NADH) P4/A4: CXX93_06745; phenol/toluene 2-monooxygenase (NADH) P5/A5: CXX93_06750.
Phenol => Catechol. Phenol + Oxygen + NADH + H+ <=> Catechol + NAD+ + H2O (R10043, EC 1.14.13.244). Catalysed by phenol/toluene 2-monooxygenase (NADH) P3/A3: CXX93_06740; phenol/toluene 2-monooxygenase (NADH) P1/A1: CXX93_06730; phenol/toluene 2-monooxygenase (NADH) P2/A2: CXX93_06735; phenol/toluene 2-monooxygenase (NADH) P4/A4: CXX93_06745; phenol/toluene 2-monooxygenase (NADH) P5/A5: CXX93_06750.
Succinate + 2-Hydroxy-2,4-pentadienoate => 2-Hydroxy-6-oxonona-2,4-diene-1,9-dioate. 2-Hydroxy-2,4-pentadienoate + Succinate <=> 2-Hydroxy-6-oxonona-2,4-diene-1,9-dioate + H2O (R02603, EC 3.7.1.14). Catalysed by 2-hydroxy-6-oxonona-2,4-dienedioate hydrolase: CXX93_01855.
4-Methylcatechol => 3-Methyl-cis,cis-hexadienedioate. 4-Methylcatechol + Oxygen <=> 3-Methyl-cis,cis-hexadienedioate (R05299, EC 1.13.11.1). Catalysed by catechol 1,2-dioxygenase: catA.
Toluate => cis-1,2-Dihydroxy-4-methylcyclohexa-3,5-diene-1-carboxylate. Toluate + Oxygen + NADPH + H+ <=> cis-1,2-Dihydroxy-4-methylcyclohexa-3,5-diene-1-carboxylate + NADP+ (R05291, EC 1.14.12.-). Catalysed by benzoate/toluate 1,2-dioxygenase subunit alpha: benA; benzoate/toluate 1,2-dioxygenase reductase component: CXX93_01345.
3,4-Dihydroxybenzoate => 3-Carboxy-cis,cis-muconate. 3,4-Dihydroxybenzoate + Oxygen <=> 3-Carboxy-cis,cis-muconate (R01631, EC 1.13.11.3). Catalysed by protocatechuate 3,4-dioxygenase, alpha subunit: pcaG (CXX93_01755); protocatechuate 3,4-dioxygenase, beta subunit: pcaH (CXX93_01760).
3-Carboxy-cis,cis-muconate => 2-Carboxy-2,5-dihydro-5-oxofuran-2-acetate. 2-Carboxy-2,5-dihydro-5-oxofuran-2-acetate <=> 3-Carboxy-cis,cis-muconate (R03307, EC 5.5.1.2). Catalysed by 3-carboxy-cis,cis-muconate cycloisomerase: CXX93_01750.
2-Carboxy-2,5-dihydro-5-oxofuran-2-acetate => 2-Oxo-2,3-dihydrofuran-5-acetate. 2-Carboxy-2,5-dihydro-5-oxofuran-2-acetate <=> 2-Oxo-2,3-dihydrofuran-5-acetate + CO2 (R03470, EC 4.1.1.44). Catalysed by 4-carboxymuconolactone decarboxylase: CXX93_18585; 3-oxoadipate enol-lactonase / 4-carboxymuconolactone decarboxylase: pcaC.
4-Hydroxybenzoate => 3,4-Dihydroxybenzoate. 4-Hydroxybenzoate + Oxygen + NADPH + H+ <=> 3,4-Dihydroxybenzoate + NADP+ + H2O (R01298, EC 1.14.13.2). Catalysed by p-hydroxybenzoate 3-monooxygenase: CXX93_17240.
Benzoate => (1R,6S)-1,6-Dihydroxycyclohexa-2,4-diene-1-carboxylate. Benzoate + NADPH + H+ + Oxygen <=> (1R,6S)-1,6-Dihydroxycyclohexa-2,4-diene-1-carboxylate + NADP+ (R05622, EC 1.14.12.10). Catalysed by benzoate/toluate 1,2-dioxygenase subunit alpha: benA; benzoate/toluate 1,2-dioxygenase reductase component: CXX93_01345.
Toluene => o-Cresol. Toluene + Oxygen + NADH + H+ <=> o-Cresol + NAD+ + H2O (R03560, EC 1.14.13.243). Catalysed by phenol/toluene 2-monooxygenase (NADH) P3/A3: CXX93_06740; phenol/toluene 2-monooxygenase (NADH) P1/A1: CXX93_06730; phenol/toluene 2-monooxygenase (NADH) P2/A2: CXX93_06735; phenol/toluene 2-monooxygenase (NADH) P4/A4: CXX93_06745; phenol/toluene 2-monooxygenase (NADH) P5/A5: CXX93_06750.
o-Cresol => 2,3-Dihydroxytoluene. o-Cresol + Oxygen + NADH + H+ <=> 2,3-Dihydroxytoluene + NAD+ + H2O (R03608, EC 1.14.13.243). Catalysed by phenol/toluene 2-monooxygenase (NADH) P3/A3: CXX93_06740; phenol/toluene 2-monooxygenase (NADH) P1/A1: CXX93_06730; phenol/toluene 2-monooxygenase (NADH) P2/A2: CXX93_06735; phenol/toluene 2-monooxygenase (NADH) P4/A4: CXX93_06745; phenol/toluene 2-monooxygenase (NADH) P5/A5: CXX93_06750.
3,4-Dihydroxy-9,10-secoandrosta-1,3,5(10)-triene-9,17-dione => 3-Hydroxy-5,9,17-trioxo-4,5:9,10-disecoandrosta-1(10),2-dien-4-oate. 3,4-Dihydroxy-9,10-secoandrosta-1,3,5(10)-triene-9,17-dione + Oxygen <=> 3-Hydroxy-5,9,17-trioxo-4,5:9,10-disecoandrosta-1(10),2-dien-4-oate (R04597, EC 1.13.11.25). Catalysed by 3,4-dihydroxy-9,10-secoandrosta-1,3,5(10)-triene-9,17-dione 4,5-dioxygenase: CXX93_06465.
2,4-Dichlorophenol => 3,5-Dichlorocatechol. 2,4-Dichlorophenol + Oxygen + NADPH + H+ <=> 3,5-Dichlorocatechol + NADP+ + H2O (R03997, EC 1.14.13.20). Catalysed by 2,4-dichlorophenol 6-monooxygenase: CXX93_14715.
Dibenzofuran => 2,2',3-Trihydroxybiphenyl. Dibenzofuran + Oxygen + NADH + H+ <=> 2,2',3-Trihydroxybiphenyl + NAD+ (R05434, EC 1.14.12.-). Catalysed by dibenzofuran dioxygenase subunit alpha: CXX93_01865; dibenzofuran dioxygenase subunit beta: CXX93_01860.
Dibenzo-p-dioxin => 2,2',3-Trihydroxydiphenylether. Dibenzo-p-dioxin + Oxygen + NADH + H+ <=> 2,2',3-Trihydroxydiphenylether + NAD+ (R05439, EC 1.14.12.-). Catalysed by dibenzofuran dioxygenase subunit alpha: CXX93_01865; dibenzofuran dioxygenase subunit beta: CXX93_01860.
2-Chloromaleylacetate => 2-Maleylacetate. 2-Chloromaleylacetate + NADH <=> 2-Maleylacetate + NAD+ + Cl- (R05355, EC 1.3.1.32). Catalysed by maleylacetate reductase: CXX93_13575.
4-Chlorophenol => 4-Chlorocatechol. 4-Chlorophenol + Oxygen + NADPH + H+ <=> 4-Chlorocatechol + NADP+ + H2O (R05441, EC 1.14.13.20). Catalysed by 2,4-dichlorophenol 6-monooxygenase: CXX93_14715.
Phenylpropanoate => cis-3-(Carboxy-ethyl)-3,5-cyclo-hexadiene-1,2-diol. Phenylpropanoate + Oxygen + NADH + H+ <=> cis-3-(Carboxy-ethyl)-3,5-cyclo-hexadiene-1,2-diol + NAD+ (R06782, EC 1.14.12.19). Catalysed by 3-phenylpropionate/trans-cinnamate dioxygenase ferredoxin reductase component: CXX93_00990, CXX93_01790, CXX93_03465, CXX93_04050.
1-Hydroxymethylnaphthalene => 1-Naphthaldehyde. 1-Hydroxymethylnaphthalene + NAD+ <=> 1-Naphthaldehyde + NADH + H+ (R06917, EC 1.1.1.1). Catalysed by S-(hydroxymethyl)glutathione dehydrogenase / alcohol dehydrogenase: CXX93_10280; alcohol dehydrogenase, propanol-preferring: CXX93_04905.
(2-Naphthyl)methanol => 2-Naphthaldehyde. (2-Naphthyl)methanol + NAD+ <=> 2-Naphthaldehyde + NADH + H+ (R06927, EC 1.1.1.1). Catalysed by S-(hydroxymethyl)glutathione dehydrogenase / alcohol dehydrogenase: CXX93_10280; alcohol dehydrogenase, propanol-preferring: CXX93_04905.
2-Bromomaleylacetate => 2-Maleylacetate. 2-Bromomaleylacetate + NADH + H+ <=> 2-Maleylacetate + NAD+ + Bromide (R07781, EC 1.3.1.32). Catalysed by maleylacetate reductase: CXX93_13575.
2-Fluorobenzoate => 6-Fluorocyclohexadiene-cis,cis-1,2-diol-1-carboxylate. 2-Fluorobenzoate + NADH + H+ + Oxygen <=> 6-Fluorocyclohexadiene-cis,cis-1,2-diol-1-carboxylate + NAD+ (R08101, EC 1.14.12.10). Catalysed by benzoate/toluate 1,2-dioxygenase subunit alpha: benA; benzoate/toluate 1,2-dioxygenase reductase component: CXX93_01345.
3-Fluorobenzoate => 5-Fluorocyclohexadiene-cis,cis-1,2-diol-1-carboxylate. 3-Fluorobenzoate + NADH + H+ + Oxygen <=> 5-Fluorocyclohexadiene-cis,cis-1,2-diol-1-carboxylate + NAD+ (R08109, EC 1.14.12.10). Catalysed by benzoate/toluate 1,2-dioxygenase subunit alpha: benA; benzoate/toluate 1,2-dioxygenase reductase component: CXX93_01345.
4-Fluorobenzoate => 4-Fluorocyclohexadiene-cis,cis-1,2-diol-1-carboxylate. 4-Fluorobenzoate + NADH + H+ + Oxygen <=> 4-Fluorocyclohexadiene-cis,cis-1,2-diol-1-carboxylate + NAD+ (R08110, EC 1.14.12.10). Catalysed by benzoate/toluate 1,2-dioxygenase subunit alpha: benA; benzoate/toluate 1,2-dioxygenase reductase component: CXX93_01345.
